AGORA2 Eubacterium rectale ERR2221160: Cell wall biosynthesis
Organism: Eubacterium rectale ERR2221160
52 reactions and 21 genes.

- N-Acetyl-beta-D-mannosaminyl-1,4-N-acetyl-D- glucosaminyldiphosphoundecaprenol + 45 CDPglycerol ⇌ 45 CMP + 45 H+ + Prenol-45n teichoic acid in the cytosol. CDP-glycerol polyglycerophosphate glycerophosphotransferase, no gene assigned.
- 45 D-alanine + 45 ATP + Prenol-45n teichoic acid → 45 AMP + 45 H2O + 45 Diphosphate + Prenol-45n teichoic acid-alanine substituted in the cytosol. D-alanine-polyphosphoribitol ligase, no gene assigned.
- Peptidoglycan polymer (n-1 subunits) + Prenol-45n teichoic acid-alanine substituted ⇌ glycerol teichoic acid (n=45), linked, D-ala substituted + Undecaprenyl phosphate in the cytosol. Teichoic acid D-alanine substituted export, encoded by unknown gene and (ERR2221160.contigs.RAST.CDS.3279 or ERR2221160.contigs.RAST.CDS.2956).
- UDP-N-acetyl-alpha-D-glucosamine(2-) + Undecaprenyl phosphate → UMP + Undecaprenyl diphospho N-acetyl-glucosamine in the cytosol. UDP-N-acetylglucosamine:undecaprenylphosphate N-acetylglucosamine -1-phosphate transferase (EC 2.7.8.33), no gene assigned.
- H2O + 30 UDP-N-acetyl-D-galactosamine(2-) + 30 UDPglucose ⇌ minor teichoic acid (acetylgalactosamine glucose phosphate, n=30) + 30 UDP + 30 UMP in the cytosol. Minor teichoic acid synthesis (n=30), no gene assigned.
- UDP-N-acetylmuramoyl-L-alanyl-gamma-D-glutamyl-L-lysyl-D-alanyl-D-alanine + Undecaprenyl phosphate → Undecaprenyl-diphospho-N-acetylmuramoyl-L-alanyl-gamma-D-glutamyl-L-lysyl-D-alanyl-D-alanine + UMP in the cytosol. phospho-N-acetylmuramoyl-pentapeptide-transferase (gamma-glutamate) (EC 2.7.8.13), encoded by ERR2221160.contigs.RAST.CDS.2482.
- Undecaprenyl-diphospho-N-acetylmuramoyl-L-alanyl-gamma-D-glutamyl-L-lysyl-D-alanyl-D-alanine + UDP-N-acetyl-alpha-D-glucosamine(2-) → H+ + Undecaprenyl-diphospho-N-acetylmuramoyl-(N-acetylglucosamine)-L-alanyl-gamma-D-glutamyl-L-lysyl-D-alanyl-D-alanine + UDP in the cytosol. UDP-N-acetylglucosamine-N-acetylmuramyl-(pentapeptide)pyrophosphoryl-undecaprenol N-acetylglucosamine transferase (EC 2.4.1.227), encoded by ERR2221160.contigs.RAST.CDS.2532.
- ATP + Ammonium + Undecaprenyl-diphospho-N-acetylmuramoyl-(N-acetylglucosamine)-L-alanyl-gamma-D-glutamyl-L-lysyl-D-alanyl-D-alanine → ADP + H+ + phosphate + Undecaprenyl-diphospho-N-acetylmuramoyl-(N-acetylglucosamine)-L-alanyl-D-isoglutaminyl-L-lysyl-D-alanyl-D-alanine in the cytosol. glutamine synthetase (uaaGgla) (EC 6.3.1.2), encoded by ERR2221160.contigs.RAST.CDS.966.
- Undecaprenyl phosphate + UDP-N-acetylmuramoyl-L-alanyl-D-glutamyl-meso-2,6-diaminopimeloyl-D-alanyl-D-alanine → Undecaprenyl-diphospho-N-acetylmuramoyl-L-alanyl-D-glutamyl-meso-2,6-diaminopimeloyl-D-alanyl-D-alanine + UMP in the cytosol. phospho-N-acetylmuramoyl-pentapeptide-transferase (meso-2,6-diaminopimelate) (EC 2.7.8.13), encoded by ERR2221160.contigs.RAST.CDS.2482.
- UDP-N-acetyl-alpha-D-glucosamine(2-) + Undecaprenyl-diphospho-N-acetylmuramoyl-L-alanyl-D-glutamyl-meso-2,6-diaminopimeloyl-D-alanyl-D-alanine → H+ + Undecaprenyl-diphospho-N-acetylmuramoyl-(N-acetylglucosamine)-L-ala-D-glu-meso-2,6-diaminopimeloyl-D-ala-D-ala + UDP in the cytosol. UDP-N-acetylglucosamine-N-acetylmuramyl-(pentapeptide)pyrophosphoryl-undecaprenol N-acetylglucosamine transferase (EC 2.4.1.227), encoded by ERR2221160.contigs.RAST.CDS.2532.
- ATP + Ammonium + Undecaprenyl-diphospho-N-acetylmuramoyl-(N-acetylglucosamine)-L-ala-D-glu-meso-2,6-diaminopimeloyl-D-ala-D-ala → ADP + H+ + phosphate + Undecaprenyl-diphospho-N-acetylmuramoyl-(N-acetylglucosamine)-L-alanyl-D-glutaminyl-meso-2,6-diaminopimeloyl-D-alanyl-D-alanine in the cytosol. glutamine synthetase (uaagmda) (EC 6.3.1.2), encoded by ERR2221160.contigs.RAST.CDS.966.
- Peptidoglycan polymer (n-1 subunits) + H+ + Undecaprenyl-diphospho-N-acetylmuramoyl-(N-acetylglucosamine)-L-ala-D-glu-meso-2,6-diaminopimeloyl-D-ala-D-ala → Peptidoglycan polymer (n subunits) + CO2 + Undecaprenyl diphosphate in the cytosol. Peptidoglycan subunit synthesis, encoded by ERR2221160.contigs.RAST.CDS.2615 or ERR2221160.contigs.RAST.CDS.3046.
- H2O + Undecaprenyl diphosphate → H+ + phosphate + Undecaprenyl phosphate in the cytosol. undecaprenyl-diphosphatase (EC 3.6.1.27), encoded by ERR2221160.contigs.RAST.CDS.3579.
- Peptidoglycan polymer (n-1 subunits) + Prenol-45n teichoic acid-glucose substituted ⇌ glycerol teichoic acid (n=45), linked, glucose substituted + Undecaprenyl phosphate in the cytosol. Teichoic acid glucose substituted export, encoded by (ERR2221160.contigs.RAST.CDS.2956 or ERR2221160.contigs.RAST.CDS.3279) and unknown gene.
- Peptidoglycan polymer (n-1 subunits) + Prenol-45n teichoic acid ⇌ glycerol teichoic acid (n=45), linked, unsubstituted + Undecaprenyl phosphate in the cytosol. Teichoic acid unsubstituted export, encoded by unknown gene and (ERR2221160.contigs.RAST.CDS.3279 or ERR2221160.contigs.RAST.CDS.2956).
- Prenol-45n teichoic acid + 45 UDPglucose ⇌ 45 H+ + Prenol-45n teichoic acid-glucose substituted + 45 UDP in the cytosol. Polyglycerol-phosphate alpha-glucosyltransferase, encoded by ERR2221160.contigs.RAST.CDS.755.
- Acetyl-CoA + D-Glucosamine 1-phosphate → N-Acetyl-D-glucosamine 1-phosphate + CoA + H+ in the cytosol. glucosamine-1-phosphate N-acetyltransferase (EC 2.3.1.157), encoded by unknown gene and ERR2221160.contigs.RAST.CDS.912.
- ATP + Ammonium + Undecaprenyl-diphospho-N-acetylmuramoyl-(N-acetylglucosamine)-L-alanyl-D-glutamyl-L-lysyl-D-alanyl-D-alanine → ADP + H+ + phosphate + Undecaprenyl-diphospho-N-acetylmuramoyl-(N-acetylglucosamine)-L-alanyl-D-glutaminyl-L-lysyl-D-alanyl-D-alanine in the cytosol. glutamine synthetase (uaaAgld) (EC 6.3.1.2), encoded by ERR2221160.contigs.RAST.CDS.966.
- Glycerol 3-phosphate + fa6coa,Iso-C16:0 CoA Isohexadecanoyl-CoA ⇌ 1-hexadecanoyl-sn-glycerol 3-phosphate + CoA in the cytosol. Hexadecanoyl(palmitoyl)-glycerol-3-phosphate O-acyltransferase, encoded by ERR2221160.contigs.RAST.CDS.2865 and (ERR2221160.contigs.RAST.CDS.3420 or ERR2221160.contigs.RAST.CDS.1902).
- 1,2-Diisoheptadecanoyl-sn-glycerol + UDPglucose ⇌ H+ + Monoglucosyl-1,2 diisoheptadecanoylglycerol + UDP in the cytosol. isoheptadecanoyl-UDP-glucosyltransferase (monoglucosyl), encoded by ERR2221160.contigs.RAST.CDS.3421.
- Monoglucosyl-1,2 diisoheptadecanoylglycerol + UDPglucose ⇌ Diglucosyl-1,2 diisoheptadecanoylglycerol + H+ + UDP in the cytosol. isoheptadecanoyl-UDP-glucosyltransferase (diglucosyl), encoded by ERR2221160.contigs.RAST.CDS.3421.
- 1,2-Diisopentadecanoyl-sn-glycerol + UDPglucose ⇌ H+ + Monoglucosyl-1,2 diisopentadecanoylglycerol + UDP in the cytosol. isopentadecanoyl-UDP-glucosyltransferase (monoglucosyl), encoded by ERR2221160.contigs.RAST.CDS.3421.
- Monoglucosyl-1,2 diisopentadecanoylglycerol + UDPglucose ⇌ Diglucosyl-1,2 diisopentadecanoylglycerol + H+ + UDP in the cytosol. isopentadecanoyl-UDP-glucosyltransferase (diglucosyl), encoded by ERR2221160.contigs.RAST.CDS.3421.
- 1,2-Diisotetradecanoyl-sn-glycerol + UDPglucose ⇌ H+ + Monoglucosyl-1,2 diisotetradecanoylglycerol + UDP in the cytosol. isotetradecanoyl-UDP-glucosyltransferase (monoglucosyl), encoded by ERR2221160.contigs.RAST.CDS.3421.
- Monoglucosyl-1,2 diisotetradecanoylglycerol + UDPglucose ⇌ Diglucosyl-1,2 diisotetradecanoylglycerol + H+ + UDP in the cytosol. isotetradecanoyl-UDP-glucosyltransferase (diglucosyl), encoded by ERR2221160.contigs.RAST.CDS.3421.
- 1,2-Diisohexadecanoyl-sn-glycerol + UDPglucose ⇌ H+ + Monoglucosyl-1,2 diisohexadecanoylglycerol + UDP in the cytosol. isohexadecanoyl-UDP-glucosyltransferase (monoglucosyl), encoded by ERR2221160.contigs.RAST.CDS.3421.
- Monoglucosyl-1,2 diisohexadecanoylglycerol + UDPglucose ⇌ Diglucosyl-1,2 diisohexadecanoylglycerol + H+ + UDP in the cytosol. isohexadecanoyl-UDP-glucosyltransferase (diglucosyl), encoded by ERR2221160.contigs.RAST.CDS.3421.
- 1,2-Diacyl-sn-glycerol (ditetradecanoyl, n-C14:0) + UDPglucose ⇌ H+ + Monoglucosyl-1,2 dimyristoylglycerol + UDP in the cytosol. Myristoyl-UDP-glucosyltransferase monoglucosyl, encoded by ERR2221160.contigs.RAST.CDS.3421.
- Monoglucosyl-1,2 dimyristoylglycerol + UDPglucose ⇌ Diglucosyl-1,2 dimyristoylglycerol + H+ + UDP in the cytosol. Myristoyl-UDP-glucosyltransferase diglucosyl, encoded by ERR2221160.contigs.RAST.CDS.3421.
- D-Glucosamine 1-phosphate ⇌ D-Glucosamine 6-phosphate in the cytosol. phosphoglucosamine mutase (EC 5.4.2.10), encoded by ERR2221160.contigs.RAST.CDS.3298.
- 1,2-Diacyl-sn-glycerol (dihexadecanoyl, n-C16:0) + UDPglucose ⇌ H+ + Monoglucosyl-1,2 dipalmitoylglycerol + UDP in the cytosol. Palmitoyl-UDP-glucosyltransferase monoglucosyl, encoded by ERR2221160.contigs.RAST.CDS.3421.
- Monoglucosyl-1,2 dipalmitoylglycerol + UDPglucose ⇌ Diglucosyl-1,2 dipalmitoylglycerol + H+ + UDP in the cytosol. Palmitoyl-UDP-glucosyltransferase diglucosyl, encoded by ERR2221160.contigs.RAST.CDS.3421.
- Glycerol 3-phosphate + Stearoyl-CoA (n-C18:0CoA) → 1-octadecanoyl-sn-glycerol 3-phosphate + CoA in the cytosol. Stearoyl-glycerol-3-phosphate O-acyltransferase, encoded by (ERR2221160.contigs.RAST.CDS.3420 or ERR2221160.contigs.RAST.CDS.1902) and ERR2221160.contigs.RAST.CDS.2865.
- 1,2-Diacyl-sn-glycerol (dioctadecanoyl, n-C18:0) + UDPglucose → H+ + Monoglucosyl-1,2 distearoylglycerol + UDP in the cytosol. Stearoyl-UDP-glucosyltransferase monoglucosyl, encoded by ERR2221160.contigs.RAST.CDS.3421.
- Monoglucosyl-1,2 distearoylglycerol + UDPglucose → Diglucosyl-1,2 distearoylglycerol + H+ + UDP in the cytosol. Stearoyl-UDP-glucosyltransferase diglucosyl, encoded by ERR2221160.contigs.RAST.CDS.3421.
- Glycerol 3-phosphate + Tetradecanoyl-CoA (n-C14:0CoA) ⇌ 1-tetradecanoyl-sn-glycerol 3-phosphate + CoA in the cytosol. Tetradecanoyl-CoA(myristoyl)-glycerol-3-phosphate O-acyltransferase, encoded by (ERR2221160.contigs.RAST.CDS.1902 or ERR2221160.contigs.RAST.CDS.3420) and ERR2221160.contigs.RAST.CDS.2865.
- dTDP-4-dehydro-6-deoxy-alpha-D-glucose(2-) → dTDP-4-dehydro-6-deoxy-L-mannose(2-) in the cytosol. DTDP-4-Dehydrorhamnose 3, 5-Epimerase (EC 5.1.3.13), encoded by ERR2221160.contigs.RAST.CDS.3286.
- Myristoyllipoteichoic acid (n=24), linked, unsubstituted + 24 UDPglucose ⇌ 24 H+ + Myristoyllipoteichoic acid (n=24), linked, glucose substituted + 24 UDP in the cytosol. Myristoyl-lipoteichoic acid synthesis n=24 linked glucose substituted, encoded by ERR2221160.contigs.RAST.CDS.755.
- Palmitoyllipoteichoic acid (n=24), linked, unsubstituted + 24 UDPglucose ⇌ 24 H+ + Palmitoyllipoteichoic acid (n=24), linked, glucose substituted + 24 UDP in the cytosol. Palmitoyl-lipoteichoic acid synthesis n=24 linked glucose substituted, encoded by ERR2221160.contigs.RAST.CDS.755.
- Stearoyllipoteichoic acid (n=24), linked, unsubstituted + 24 UDPglucose ⇌ 24 H+ + Stearoyllipoteichoic acid (n=24), linked, glucose substituted + 24 UDP in the cytosol. Stearoyl-lipoteichoic acsd synthesis n=24 linked glucose substituted, encoded by ERR2221160.contigs.RAST.CDS.755.
- Anteisopentadecanoyllipoteichoic acid (n=24), linked, unsubstituted + 24 UDPglucose ⇌ Anteisopentadecanoyllipoteichoic acid (n=24), linked, glucose substituted + 24 H+ + 24 UDP in the cytosol. Anteisopentadecanoyl-lipoteichoic acid synthesis n=24 linked glucose substituted, encoded by ERR2221160.contigs.RAST.CDS.755.
- Anteisoheptadecanoyllipoteichoic acid (n=24), linked, unsubstituted + 24 UDPglucose ⇌ Anteisoheptadecanoyllipoteichoic acid (n=24), linked, glucose substituted + 24 H+ + 24 UDP in the cytosol. Anteisoheptadecanoyl-lipoteichoic acid synthesis n=24 linked glucose substituted, encoded by ERR2221160.contigs.RAST.CDS.755.
- Isotetradecanoyllipoteichoic acid (n=24), linked, unsubstituted + 24 UDPglucose ⇌ 24 H+ + Isotetradecanoyllipoteichoic acid (n=24), linked, glucose substituted + 24 UDP in the cytosol. Isotetradecanoyl-lipoteichoic acid synthesis n=24 linked glucose substituted, encoded by ERR2221160.contigs.RAST.CDS.755.
- Isopentadecanoyllipoteichoic acid (n=24), linked, unsubstituted + 24 UDPglucose ⇌ 24 H+ + Isopentadecanoyllipoteichoic acid (n=24), linked, glucose substituted + 24 UDP in the cytosol. Isopentadecanoyl-lipoteichoic acid synthesis n=24 linked glucose substituted, encoded by ERR2221160.contigs.RAST.CDS.755.
- Isohexadecanoyllipoteichoic acid (n=24), linked, unsubstituted + 24 UDPglucose ⇌ 24 H+ + Isohexadecanoyllipoteichoic acid (n=24), linked, glucose substituted + 24 UDP in the cytosol. Isohexadecanoyl-lipoteichoic acid synthesis n=24 linked glucose substituted, encoded by ERR2221160.contigs.RAST.CDS.755.
- Isoheptadecanoyllipoteichoic acid (n=24), linked, unsubstituted + 24 UDPglucose ⇌ 24 H+ + Isoheptadecanoyllipoteichoic acid (n=24), linked, glucose substituted + 24 UDP in the cytosol. Isoheptadecanoyl-lipoteichoic acid synthesis n=24 linked glucose substituted, encoded by ERR2221160.contigs.RAST.CDS.755.
- H+ + NADPH + UDP-N-acetyl-3-O-(1-carboxyvinyl)-D-glucosamine → NADP+ + UDP-N-acetylmuramate in the cytosol. UDP-N-acetylenolpyruvoylglucosamine reductase (EC 1.1.1.158), encoded by ERR2221160.contigs.RAST.CDS.3038.
- L-alanine + ATP + UDP-N-acetylmuramate → ADP + H+ + phosphate + UDP-N-acetylmuramoyl-L-alanine in the cytosol. UDP-N-acetylmuramoyl-L-alanine synthetase (EC 6.3.2.8), encoded by ERR2221160.contigs.RAST.CDS.1521.
- ATP + D-Glutamate + UDP-N-acetylmuramoyl-L-alanine → ADP + H+ + phosphate + UDP-N-acetylmuramoyl-L-alanyl-D-glutamate in the cytosol. UDP-N-acetylmuramoyl-L-alanyl-D-glutamate synthetase (EC 6.3.2.9), encoded by ERR2221160.contigs.RAST.CDS.1937.
- meso-2,6-Diaminoheptanedioate + ATP + UDP-N-acetylmuramoyl-L-alanyl-D-glutamate → ADP + H+ + phosphate + UDP-N-acetylmuramoyl-L-alanyl-D-gamma-glutamyl-meso-2,6-diaminopimelate in the cytosol. UDP-N-acetylmuramoyl-L-alanyl-D-glutamyl-meso-2,6-diaminopimelate synthetase (EC 6.3.2.13), encoded by ERR2221160.contigs.RAST.CDS.2845.
- D-Alanyl-D-alanine + ATP + UDP-N-acetylmuramoyl-L-alanyl-D-gamma-glutamyl-meso-2,6-diaminopimelate → ADP + H+ + phosphate + UDP-N-acetylmuramoyl-L-alanyl-D-glutamyl-meso-2,6-diaminopimeloyl-D-alanyl-D-alanine in the cytosol. UDP-N-acetylmuramoyl-L-alanyl-D-glutamyl-meso-2,6-diaminopimeloyl-D-alanyl-D-alanine synthetase (EC 6.3.2.15), no gene assigned.
- Farnesyl diphosphate + 8 Isopentenyl diphosphate → 8 Diphosphate + Undecaprenyl diphosphate in the cytosol. Undecaprenyl diphosphate synthase (EC 2.5.1.31), encoded by ERR2221160.contigs.RAST.CDS.3658.